Path2Models BMID000000140250: Pyrimidine metabolism
Organism: Bacillus anthracis str. Sterne
69 reactions and 60 genes.
The model assigns no subsystems; reactions are grouped by the KEGG pathway of their KEGG reaction, so a group may be only a fragment of its pathway. Arrows are two-way because the pipeline did not curate directions.

1. ATP:UMP phosphotransferase, EC 2.7.4.14, 2.7.4.22, 2.7.4.25, 2.7.4.4
   UDP + ADP ⇌ ATP + UMP(2-)  (intracellular)
   Genes: BAS1665 or BAS3676 or BAS1407

2. UMP:diphosphate phospho-alpha-D-ribosyltransferase, EC 2.4.2.9
   uracil + 5-phosphoribosyl diphosphate ⇌ diphosphate(3-) + UMP(2-)  (intracellular)
   Genes: BAS3742 or BAS5164

3. Orotidine-5'-phosphate:diphosphate phospho-alpha-D-ribosyl-transferase, EC 2.4.2.10
   orotate + 5-phosphoribosyl diphosphate ⇌ diphosphate(3-) + orotidine 5'-phosphate(3-)  (intracellular)
   Genes: BAS3733

4. orotidine-5'-phosphate carboxy-lyase (UMP-forming), EC 4.1.1.23
   H(+) + orotidine 5'-phosphate(3-) ⇌ CO(2) + UMP(2-)  (intracellular)
   Genes: BAS3734

5. ATP:uridine 5'-phosphotransferase, EC 2.7.1.48
   H(+) + ADP + UMP(2-) ⇌ uridine + ATP  (intracellular)
   Genes: BAS2797 or BAS2856 or BAS4276

6. UTP:uridine 5'-phosphotransferase, EC 2.7.1.48
   2 H(+) + UDP + UMP(2-) ⇌ UTP (3-) + uridine  (intracellular)
   Genes: BAS2797 or BAS2856 or BAS4276

7. GTP:uridine 5'-phosphotransferase, EC 2.7.1.48
   H(+) + uridine + GTP ⇌ H(+) + GDP(2-) + UMP(2-)  (intracellular)
   Genes: BAS2797 or BAS2856 or BAS4276

8. GTP:cytidine 5'-phosphotransferase, EC 2.7.1.-, 2.7.1.48
   H(+) + cytidine + GTP ⇌ H(+) + GDP(2-) + CMP  (intracellular)
   Genes: BAS2797 or BAS2856 or BAS4276

9. ITP:uridine 5'-phosphotransferase, EC 2.7.1.48
   2 H(+) + UMP(2-) + IDP ⇌ uridine + ITP(3-)  (intracellular)
   Genes: BAS2797 or BAS2856 or BAS4276

10. ITP:cytidine 5'-phosphotransferase, EC 2.7.1.48
   2 H(+) + CMP + IDP ⇌ cytidine + ITP(3-)  (intracellular)
   Genes: BAS2797 or BAS2856 or BAS4276

11. ATP:cytidine 5'-phosphotransferase, EC 2.7.1.-, 2.7.1.48, 2.7.1.76
   H(+) + CMP + ADP ⇌ ATP + cytidine  (intracellular)
   Genes: BAS2797 or BAS2856 or BAS4276

12. UTP:cytidine 5'-phosphotransferase, EC 2.7.1.48
   2 H(+) + UDP + CMP ⇌ UTP (3-) + cytidine  (intracellular)
   Genes: BAS2797 or BAS2856 or BAS4276

13. dATP:cytidine 5'-phosphotransferase, EC 2.7.1.48
   H(+) + CMP + dADP ⇌ dATP + cytidine  (intracellular)
   Genes: BAS2797 or BAS2856 or BAS4276

14. dGTP:cytidine 5'-phosphotransferase, EC 2.7.1.48
   2 H(+) + CMP + dGDP ⇌ cytidine + dGTP(3-)  (intracellular)
   Genes: BAS2797 or BAS2856 or BAS4276

15. dTTP:cytidine 5'-phosphotransferase, EC 2.7.1.48
   2 H(+) + dTDP + CMP ⇌ cytidine + dTTP(3-)  (intracellular)
   Genes: BAS2797 or BAS2856 or BAS4276

16. dCTP:cytidine 5'-phosphotransferase, EC 2.7.1.48
   2 H(+) + CMP + dCDP ⇌ cytidine + dCTP(3-)  (intracellular)
   Genes: BAS2797 or BAS2856 or BAS4276

17. dUTP:cytidine 5'-phosphotransferase, EC 2.7.1.48
   2 H(+) + CMP + dUDP ⇌ cytidine + dUTP(3-)  (intracellular)
   Genes: BAS2797 or BAS2856 or BAS4276

18. Cytidine-5'-monophosphate phosphohydrolase, EC 3.1.3.1, 3.1.3.2, 3.1.3.5
   H2O + CMP ⇌ cytidine + phosphate  (intracellular)
   Genes: BAS2939 or BAS4009 or BAS4844

19. Cytidine aminohydrolase, EC 3.5.4.5
   H(+) + H2O + cytidine ⇌ NH4(+) + uridine  (intracellular)
   Genes: BAS1757 or BAS2661 or BAS3426 or BAS4200

20. UTP:ammonia ligase (ADP-forming), EC 6.3.4.2
   2 H(+) + CTP(3-) + ADP + phosphate ⇌ UTP (3-) + NH4(+) + ATP  (intracellular)
   Genes: BAS5187

21. dCMP aminohydrolase, EC 3.5.4.12, 3.5.4.14
   H(+) + H2O + dCMP(2-) ⇌ NH4(+) + dUMP  (intracellular)
   Genes: BAS4224

22. dUTP nucleotidohydrolase, EC 3.6.1.19, 3.6.1.23
   H2O + dUTP(3-) ⇌ H(+) + diphosphate(3-) + dUMP  (intracellular)
   Genes: BAS3821 or BAS4376

23. ATP:dUMP phosphotransferase, EC 2.7.4.14, 2.7.4.22, 2.7.4.25, 2.7.4.4, 2.7.4.9, 2.7.4.-
   dUDP + ADP ⇌ dUMP + ATP  (intracellular)
   Genes: BAS0029

24. ATP:deoxyuridine 5'-phosphotransferase, EC 2.7.1.21, 2.7.1.76
   H(+) + dUMP + ADP ⇌ ATP + 2'-deoxyuridine  (intracellular)
   Genes: BAS5179

25. Deoxycytidine aminohydrolase, EC 3.5.4.14, 3.5.4.5
   H(+) + H2O + 2'-deoxycytidine ⇌ NH4(+) + 2'-deoxyuridine  (intracellular)
   Genes: BAS1757 or BAS2661 or BAS3426 or BAS4200

26. deoxyuridine:orthophosphate 2-deoxy-D-ribosyltransferase, EC 2.4.2.1, 2.4.2.2, 2.4.2.23, 2.4.2.4
   2'-deoxyuridine + phosphate ⇌ uracil + 2-deoxy-alpha-D-ribose 1-phosphate(2-)  (intracellular)
   Genes: BAS1372 or BAS3996

27. 5,10-Methylenetetrahydrofolate:dUMP C-methyltransferase, EC 2.1.1.45
   (6R)-5,10-methylenetetrahydrofolate + dUMP ⇌ dTMP + dihydrofolate(2-)  (intracellular)
   Genes: BAS2082

28. ATP:dTMP phosphotransferase, EC 2.7.4.12, 2.7.4.9
   dTDP + ADP ⇌ dTMP + ATP  (intracellular)
   Genes: BAS0029

29. Thymidylate 5'-phosphohydrolase, EC 3.1.3.35, 3.1.3.5
   H2O + dTMP ⇌ thymidine + phosphate  (intracellular)
   Genes: BAS2939 or BAS4009 or BAS4844

30. ATP:thymidine 5'-phosphotransferase, EC 2.7.1.21
   H(+) + dTMP + ADP ⇌ ATP + thymidine  (intracellular)
   Genes: BAS5179

31. UTP:RNA uridylyltransferase, EC 2.7.7.48, 2.7.7.52, 2.7.7.6
   diphosphate(3-) + A 3'-phosphopolynucleotide ⇌ UTP (3-) + A 3'-phosphopolynucleotide  (intracellular)
   Genes: BAS0102 or BAS0103 or BAS0137 or BAS3721 or BAS5188

32. polyribonucleotide:phosphate uridylyltransferase, EC 2.7.7.8
   UDP + A 3'-phosphopolynucleotide ⇌ A 3'-phosphopolynucleotide + phosphate  (intracellular)
   Genes: BAS3658

33. CTP:RNA cytidylyltransferase (DNA-directed), EC 2.7.7.48, 2.7.7.6
   A 3'-phosphopolynucleotide + CTP(3-) ⇌ diphosphate(3-) + A 3'-phosphopolynucleotide  (intracellular)
   Genes: BAS0102 or BAS0103 or BAS0137 or BAS3721 or BAS5188

34. polyribonucleotide:phosphate cytidylyltransferase, EC 2.7.7.8
   CDP + A 3'-phosphopolynucleotide ⇌ A 3'-phosphopolynucleotide + phosphate  (intracellular)
   Genes: BAS3658

35. Deoxycytidine triphosphate:DNA deoxynucleotidyltransferase (DNA-directed), EC 2.7.7.7
   diphosphate(3-) + DNA ⇌ dCTP(3-) + DNA  (intracellular)
   Genes: BAS0002 or BAS0021 or BAS0030 or BAS2499 or BAS3404 or BAS3669 or BAS4222 or BAS4482 or BAS4498

36. dCTP:uridine 5'-phosphotransferase, EC 2.7.1.48
   2 H(+) + dCDP + UMP(2-) ⇌ uridine + dCTP(3-)  (intracellular)
   Genes: BAS2797 or BAS2856 or BAS4276

37. 2'-Deoxyuridine 5'-triphosphate:oxydized-thioredoxin 2'-oxidoreductase, EC 1.17.4.2
   thioredoxin + CTP(3-) ⇌ thioredoxin disulfide + H2O + dCTP(3-)  (intracellular)
   Genes: BAS3398

38. ATP:dCDP phosphotransferase, EC 2.7.4.6
   H(+) + ATP + dCDP ⇌ dCTP(3-) + ADP  (intracellular)
   Genes: BAS1425

39. 2'-Deoxyuridine 5'-diphosphate:oxidized-thioredoxin 2'-oxidoreductase, EC 1.17.4.1
   thioredoxin + UDP ⇌ thioredoxin disulfide + H2O + dUDP  (intracellular)
   Genes: BAS1267 or BAS1269 or BAS1270

40. dUTP:uridine 5'-phosphotransferase, EC 2.7.1.48
   2 H(+) + dUDP + UMP(2-) ⇌ uridine + dUTP(3-)  (intracellular)
   Genes: BAS2797 or BAS2856 or BAS4276

41. 2'-Deoxyuridine 5'-triphosphate:oxydized-thioredoxin 2'-oxidoreductase, EC 1.17.4.2
   thioredoxin disulfide + H2O + dUTP(3-) ⇌ UTP (3-) + thioredoxin  (intracellular)
   Genes: BAS3398

42. NADPH:oxidized-thioredoxin oxidoreductase, EC 1.6.4.5, 1.8.1.9
   H(+) + thioredoxin disulfide + NADPH ⇌ thioredoxin + NADP(+)  (intracellular)
   Genes: BAS0337 or BAS1405 or BAS4797 or BAS5007

43. 2'-Deoxycytidine diphosphate:oxidized-thioredoxin 2'-oxidoreductase, EC 1.17.4.1
   thioredoxin + CDP ⇌ thioredoxin disulfide + H2O + dCDP  (intracellular)
   Genes: BAS1267 or BAS1269 or BAS1270

44. ATP:dCMP phosphotransferase, EC 2.7.4.14, 2.7.4.25, 2.7.4.-
   dCDP + ADP ⇌ dCMP(2-) + ATP  (intracellular)
   Genes: BAS1407

45. ATP:deoxycitidine 5'-phosphotransferase, EC 2.7.1.145, 2.7.1.21, 2.7.1.74, 2.7.1.76
   H(+) + dCMP(2-) + ADP ⇌ ATP + 2'-deoxycytidine  (intracellular)
   Genes: BAS0017

46. 2'-Deoxycytidine 5'-monophosphate phosphohydrolase, EC 3.1.3.-, 3.1.3.5
   H2O + dCMP(2-) ⇌ 2'-deoxycytidine + phosphate  (intracellular)
   Genes: BAS2939 or BAS4009 or BAS4844

47. dCDP nucleotidohydrolase, EC 3.6.1.12, 3.6.1.15, 3.6.1.19, 3.6.1.6, 3.6.1.9
   H2O + dCDP ⇌ H(+) + dCMP(2-) + phosphate  (intracellular)
   Genes: BAS1407

48. ATP:UDP phosphotransferase, EC 2.7.4.6
   H(+) + UDP + ATP ⇌ UTP (3-) + ADP  (intracellular)
   Genes: BAS1425

49. UTP:L-glutamine amido-ligase (ADP-forming), EC 6.3.4.2
   2 H(+) + CTP(3-) + ADP + L-glutamate + phosphate ⇌ UTP (3-) + H2O + ATP + L-glutamine zwitterion  (intracellular)
   Genes: BAS5187

50. hydrogen-carbonate:L-glutamine amido-ligase (ADP-forming, carbamate-phosphorylating), EC 6.3.5.5
   H2O + 2 ATP + L-glutamine zwitterion + bicarbonate ⇌ 2 H(+) + carbamoyl phosphate(2-) + 2 ADP + L-glutamate + phosphate  (intracellular)
   Genes: BAS3737 or BAS3738

51. carbamoyl-phosphate:L-aspartate carbamoyltransferase, EC 2.1.3.2
   H(+) + N-carbamoyl-L-aspartate(2-) + phosphate ⇌ carbamoyl phosphate(2-) + L-aspartate(1-)  (intracellular)
   Genes: BAS3740

52. Uridine triphosphate pyrophosphohydrolase, EC 3.1.3.31, 3.1.4.1, 3.6.1.19, 3.6.1.23, 3.6.1.8, 3.6.1.9
   H(+) + diphosphate(3-) + UMP(2-) ⇌ UTP (3-) + H2O  (intracellular)
   Genes: BAS4376

53. ATP:dUDP phosphotransferase, EC 2.7.4.6
   H(+) + ATP + dUDP ⇌ dUTP(3-) + ADP  (intracellular)
   Genes: BAS1425

54. dATP:uridine 5'-phosphotransferase, EC 2.7.1.48
   H(+) + dADP + UMP(2-) ⇌ dATP + uridine  (intracellular)
   Genes: BAS2797 or BAS2856 or BAS4276

55. dGTP:uridine 5'-phosphotransferase, EC 2.7.1.48
   2 H(+) + dGDP + UMP(2-) ⇌ uridine + dGTP(3-)  (intracellular)
   Genes: BAS2797 or BAS2856 or BAS4276

56. dTTP:uridine 5'-phosphotransferase, EC 2.7.1.48
   2 H(+) + dTDP + UMP(2-) ⇌ uridine + dTTP(3-)  (intracellular)
   Genes: BAS2797 or BAS2856 or BAS4276

57. deoxythymidine triphosphate:DNA deoxynucleotidyltransferase (DNA-directed), EC 2.7.7.7
   diphosphate(3-) + DNA ⇌ dTTP(3-) + DNA  (intracellular)
   Genes: BAS0002 or BAS0021 or BAS0030 or BAS2499 or BAS3404 or BAS3669 or BAS4222 or BAS4482 or BAS4498

58. ATP:dTDP phosphotransferase, EC 2.7.4.6
   H(+) + dTDP + ATP ⇌ dTTP(3-) + ADP  (intracellular)
   Genes: BAS1425

59. Uridine 5'-monophosphate phosphohydrolase, EC 3.1.3.1, 3.1.3.2, 3.1.3.25, 3.1.3.31, 3.1.3.5, 3.1.4.16
   H2O + UMP(2-) ⇌ uridine + phosphate  (intracellular)
   Genes: BAS2939 or BAS4009 or BAS4844

60. Cytidine:orthophosphate alpha-D-ribosyltransferase, EC 2.4.2.2
   cytidine + phosphate ⇌ alpha-D-ribose 1-phosphate(2-) + cytosine  (intracellular)
   Genes: BAS1756 or BAS3995

61. Cytidine ribohydrolase, EC 3.2.2.1, 3.2.2.3, 3.2.2.8
   H2O + cytidine ⇌ beta-D-ribose + cytosine  (intracellular)
   Genes: BAS1756 or BAS3995

62. (S)-dihydroorotate:fumarate oxidoreductase, EC 1.3.98.1
   orotate + succinate(2-) ⇌ (S)-dihydroorotate + fumarate(2-)  (intracellular)
   Genes: BAS3735

63. (S)-dihydroorotate amidohydrolase, EC 3.5.2.3
   H2O + (S)-dihydroorotate ⇌ H(+) + N-carbamoyl-L-aspartate(2-)  (intracellular)
   Genes: BAS3739 or BAS4740

64. (S)-dihydroorotate:quinone oxidoreductase, EC 1.3.5.2
   orotate + a quinol ⇌ a quinone + (S)-dihydroorotate  (intracellular)
   Genes: BAS3735

65. (S)-dihydroorotate:NAD+ oxidoreductase, EC 1.3.1.14, 1.3.3.2, 1.3.99.11
   H(+) + NADH(2-) + orotate ⇌ (S)-dihydroorotate + NAD(+)  (intracellular)
   Genes: BAS3735

66. ATP:CDP phosphotransferase, EC 2.7.4.3, 2.7.4.6
   H(+) + CDP + ATP ⇌ CTP(3-) + ADP  (intracellular)
   Genes: BAS1425

67. ATP:CMP phosphotransferase, EC 2.7.4.14, 2.7.4.25, 2.7.4.3
   CDP + ADP ⇌ ATP + CMP  (intracellular)
   Genes: BAS1407

68. 2',3'-Cyclic UMP 3'-nucleotidohydrolase, EC 3.1.4.16
   H2O + 2',3'-cyclic UMP ⇌ H(+) + 3'-UMP  (intracellular)
   Genes: BAS4031

69. 2',3'-Cyclic CMP 3'-nucleotidohydrolase, EC 3.1.4.16
   H2O + 2',3'-cyclic CMP ⇌ H(+) + 3'-CMP  (intracellular)
   Genes: BAS4031

Genes: BAS1267, BAS1269, BAS1270, BAS1665, BAS3676, BAS1407, BAS3737, BAS3738, BAS3740, BAS3739, BAS4740, BAS3735, BAS3733, BAS3658, BAS0102, BAS0103, BAS0137, BAS3721, BAS5188, BAS1425, BAS5187, BAS3742, BAS5164, BAS2797, BAS2856, BAS4276, BAS2939, BAS4009, BAS4844, BAS1757, BAS2661, BAS3426, BAS4200, BAS1756, BAS3995, BAS0337, BAS1405, BAS4797, BAS5007, BAS3398, BAS0002, BAS0021, BAS0030, BAS2499, BAS3404, BAS3669, BAS4222, BAS4482, BAS4498, BAS0017, BAS4224, BAS3821, BAS4376, BAS0029, BAS5179, BAS1372, BAS3996, BAS2082, BAS3734, BAS4031